One subsystem of AGORA2 Escherichia coli P0302293 4, a genome-scale metabolic model of Escherichia coli P0302293 4, version 2.01: 29 reactions and 30 genes.

- 2 isobutyryl-CoA(4-) + O2 → 2 2-Methylprop-2-enoyl-CoA + 2 Water in the cytosol. acyl-CoA dehydrogenase (Isobutiryl-CoA) (EC 1.3.8.1), encoded by ECP03022934_RS02655.
- (R)-2,3-Dihydroxy-3-methylbutanoate → 3-methyl-2-oxobutanoate + Water in the cytosol. dihydroxy-acid dehydratase (2,3-dihydroxy-3-methylbutanoate) (EC 4.2.1.9), encoded by 1116075.3.4554.peg.
- 3-Carboxy-3-hydroxy-4-methylpentanoate + Coenzyme A + proton ⇌ 3-methyl-2-oxobutanoate + Acetyl-CoA + Water in the cytosol. 3-methyl-2-oxobutanoate synthase (EC 2.3.3.13, 4.1.3.12), encoded by 1116075.3.336.peg.
- 2-Oxoglutarate + L-valine ⇌ 3-methyl-2-oxobutanoate + L-glutamate in the cytosol. Valine Transaminase (EC 2.6.1.42, 2.6.1.6), encoded by 1116075.3.4553_18.peg.
- Pyruvate + L-valine ⇌ 3-methyl-2-oxobutanoate + L-alanine in the cytosol. Valine-pyruvate aminotransferase, reversible (EC 2.6.1.66), encoded by 1116075.3.138.peg or 1116075.3.4340.peg or 1116075.3.4343.peg.
- 2-Oxoglutarate + L-isoleucine ⇌ 3-methyl-2-oxopentanoate + L-glutamate in the cytosol. Isoleucine Transaminase (EC 2.6.1.42), encoded by 1116075.3.4553_18.peg.
- 3-methyl-2-oxopentanoate + Coenzyme A + Nicotinamide adenine dinucleotide → 2-methylbutanoyl-CoA(4-) + Carbon dioxide + Nicotinamide adenine dinucleotide - reduced in the cytosol. 2-oxoisovalerate dehydrogenase (acylating; 3-methyl-2-oxopentanoate) (EC 1.2.1.25), no gene assigned.
- 2 2-methylbutanoyl-CoA(4-) + O2 → 2 2-methylcrotonoyl-CoA(4-) + 2 Water in the cytosol. (S)-2-methylbutanoyl-CoA:oxygen 2,3-oxidoreductase (EC 1.3.8.1), encoded by ECP03022934_RS02655.
- 2-Oxoglutarate + L-leucine ⇌ 4-methyl-2-oxopentanoate + L-glutamate in the cytosol. Leucine Transaminase (EC 2.6.1.42, 2.6.1.6, 2.6.1.67), encoded by 1116075.3.4553_18.peg.
- 4-methyl-2-oxopentanoate + Coenzyme A + Nicotinamide adenine dinucleotide ⇌ Carbon dioxide + Isovaleryl-CoA + Nicotinamide adenine dinucleotide - reduced in the cytosol. 2-oxoisovalerate dehydrogenase (acylating; 4-methyl-2-oxopentaoate) (EC 1.2.1.25), no gene assigned.
- 3-hydroxy-2-methylpropanoate + Nicotinamide adenine dinucleotide → 2-methyl-3-oxopropanoate + proton + Nicotinamide adenine dinucleotide - reduced in the cytosol. 3 hydroxyisobutyrate dehydrogenase (EC 1.1.1.31), encoded by ECP03022934_RS00315 or ECP03022934_RS14235.
- D-erythro-3-Methylmalate + Nicotinamide adenine dinucleotide → 2-Oxobutanoate + Carbon dioxide + Nicotinamide adenine dinucleotide - reduced in the cytosol. (2R,3S)-3-methylmalate:NAD+ oxidoreductase, encoded by 1116075.3.335.peg.
- 2-Oxobutanoate + Hydroxy ethyl Thiamin diphosphate ⇌ (S)-2-Aceto-2-hydroxybutanoate + Thiamine diphosphate in the cytosol. (S)-2-Aceto-2-hydroxybutanoate pyruvate-lyase (carboxylating) (EC 2.2.1.6), encoded by 1116075.3.340_6.peg or 1116075.3.341_7.peg or 1116075.3.4457_7.peg or 1116075.3.4458_6.peg or 1116075.3.4551_6.peg or 1116075.3.4552_7.peg.
- (S)-2-Aceto-2-hydroxybutanoate ⇌ (R)-3-Hydroxy-3-methyl-2-oxopentanoate in the cytosol. (S)-2-Aceto-2-hydroxybutanoate isomerase (EC 1.1.1.86, 5.4.99.3), encoded by ECP03022934_RS23050.
- (R)-2,3-Dihydroxy-3-methylpentanoate + Nicotinamide adenine dinucleotide phosphate ⇌ (R)-3-Hydroxy-3-methyl-2-oxopentanoate + proton + Nicotinamide adenine dinucleotide phosphate - reduced in the cytosol. (R)-2,3-Dihydroxy-3-methylpentanoate:NADP+ oxidoreductase (EC 1.1.1.86), encoded by ECP03022934_RS23050.
- (S)-2-Aceto-2-hydroxybutanoate + proton + Nicotinamide adenine dinucleotide phosphate - reduced ⇌ (R)-2,3-Dihydroxy-3-methylpentanoate + Nicotinamide adenine dinucleotide phosphate in the cytosol. ketol-acid reductoisomerase (2-Acetolactate) (EC 1.1.1.86), encoded by 1116075.3.4558.peg.
- (R)-2,3-Dihydroxy-3-methylpentanoate → 3-methyl-2-oxopentanoate + Water in the cytosol. Dihydroxy-acid dehydratase (2,3-dihydroxy-3-methylpentanoate) (EC 4.2.1.9), encoded by 1116075.3.4554.peg.
- proton + Pyruvate + Thiamine diphosphate → Carbon dioxide + Hydroxy ethyl Thiamin diphosphate in the cytosol. pyruvatethiamin diphosphate acetaldehydetransferase (EC 2.2.1.6), encoded by ((ECP03022934_RS01785 or ECP03022934_RS23020 or ECP03022934_RS22495) and (ECP03022934_RS23015 or ECP03022934_RS01780 or ECP03022934_RS22500)) or ECP03022934_RS01965.
- (S)-2-Acetolactate + Thiamine diphosphate ⇌ Hydroxy ethyl Thiamin diphosphate + Pyruvate in the cytosol. 2-Acetolactate pyruvate-lyase (carboxylating) (EC 2.2.1.6), encoded by 1116075.3.340_6.peg or 1116075.3.341_7.peg or 1116075.3.4457_7.peg or 1116075.3.4458_6.peg or 1116075.3.4551_6.peg or 1116075.3.4552_7.peg.
- S-Acetyldihydrolipoamide + Thiamine diphosphate → Hydroxy ethyl Thiamin diphosphate + lipoamide in the cytosol. Lipoamide synthase (EC 1.2.4.1), encoded by ECP03022934_RS01965.
- 3-Carboxy-2-hydroxy-4-methylpentanoate + Nicotinamide adenine dinucleotide ⇌ 3-Carboxy-4-methyl-2-oxopentanoate + proton + Nicotinamide adenine dinucleotide - reduced in the cytosol. 3-isopropylmalate dehydrogenase (EC 1.1.1.85), encoded by 1116075.3.335.peg.
- 3-Carboxy-4-methyl-2-oxopentanoate + proton → 4-methyl-2-oxopentanoate + Carbon dioxide in the cytosol. 2-Oxo-4-methyl-3-carboxypentanoate decarboxylation (EC 1.1.1.85), no gene assigned.
- 3-Carboxy-2-hydroxy-4-methylpentanoate ⇌ 2-Isopropylmaleate + Water in the cytosol. 3-isopropylmalate dehydratase (EC 4.2.1.33), encoded by 1116075.3.333_16.peg or 1116075.3.334_15.peg.
- 2-Isopropylmaleate + Water ⇌ 3-Carboxy-3-hydroxy-4-methylpentanoate in the cytosol. 2-isopropylmalate hydratase (EC 4.2.1.33), encoded by 1116075.3.333_16.peg or 1116075.3.334_15.peg.
- (R)-2,3-Dihydroxy-3-methylbutanoate + Nicotinamide adenine dinucleotide phosphate ⇌ (S)-2-Acetolactate + proton + Nicotinamide adenine dinucleotide phosphate - reduced in the cytosol. ketol-acid reductoisomerase (2,3-dihydroxy-3-methylbutanoate) (EC 1.1.1.86), encoded by 1116075.3.4558.peg.
- (S)-2-Acetolactate ⇌ 2-Oxo-3-hydroxyisovalerate in the cytosol. (S)-2-Acetolactate isomerase (EC 5.4.99.3, 1.1.1.86), encoded by 1116075.3.4558.peg.
- (R)-2,3-Dihydroxy-3-methylbutanoate + Nicotinamide adenine dinucleotide phosphate ⇌ 2-Oxo-3-hydroxyisovalerate + proton + Nicotinamide adenine dinucleotide phosphate - reduced in the cytosol. ketol-acid reductoisomerase (2,3-dihydroxy-3-methylbutanoate) (EC 1.1.1.86), encoded by 1116075.3.4558.peg.
- 2-methylacetoacetyl-CoA(4-) + Coenzyme A → Acetyl-CoA + Propanoyl-CoA in the cytosol. 2-Methylacetyl-CoA thiolase (EC 2.3.1.16), encoded by ECP03022934_RS14240 or ECP03022934_RS00310.
- proton + (S)-methylmalonyl-CoA(5-) → Carbon dioxide + Propanoyl-CoA in the cytosol. Methylmalonyl Coenzyme A Decarboxylase (EC 4.1.1.9), encoded by ECP03022934_RS17905.

Genes: ECP03022934_RS23050, 1116075.3.336.peg, 1116075.3.340_6.peg, 1116075.3.341_7.peg, 1116075.3.4457_7.peg, 1116075.3.4458_6.peg, 1116075.3.4551_6.peg, 1116075.3.4552_7.peg, ECP03022934_RS01785, ECP03022934_RS23020, ECP03022934_RS22495, ECP03022934_RS23015, ECP03022934_RS01780, ECP03022934_RS22500, ECP03022934_RS01965, ECP03022934_RS02655, 1116075.3.4558.peg, 1116075.3.4554.peg, ECP03022934_RS00315, ECP03022934_RS14235, 1116075.3.4553_18.peg, 1116075.3.335.peg, 1116075.3.333_16.peg, 1116075.3.334_15.peg, ECP03022934_RS14240, ECP03022934_RS00310, ECP03022934_RS17905, 1116075.3.138.peg, 1116075.3.4340.peg, 1116075.3.4343.peg

Subsystem: Valine, leucine, and isoleucine metabolism